Model Exported from COBRA Toolbox (emilpaulitz/PCM): MetaCyc:GDP-alpha-D-glucose biosynthesis
Organism: Arabidopsis thaliana
3 reactions and 7 genes.

1. ATP:D-glucose 6-phosphotransferase (R00299), EC 2.7.1.1, 2.7.1.2
   Adenosine 5-triphosphate + Glucose + H+, proton => Adenosine 5-diphosphate + D-Glucose 6-phosphate  (chloroplast)
   Genes: HXK3 [AT1G47840]

2. alpha-D-glucose 1,6-phosphomutase (R08639), EC 5.4.2.2
   2 H+, proton + Glucose 1-phosphate <=> D-Glucose 6-phosphate  (chloroplast)
   Genes: PGM [AT5G51820] or lcl_NC_003076.8_prot_NP_199995.1_7971

3. Phosphoglucomutase (PGM_h), EC 5.4.2.2
   beta-D-glucose 6-phosphate <=> Glucose 1-phosphate  (chloroplast)
   Genes: PGM [AT5G51820] or lcl_NC_003070.9_prot_NP_001154464.1_10778 or lcl_NC_003070.9_prot_NP_001154465.1_10779 or lcl_NC_003070.9_prot_NP_173732.1_4371 or lcl_NC_003070.9_prot_NP_177230.1_10780 or lcl_NC_003076.8_prot_NP_199995.1_7971